Glycolysis / Gluconeogenesis in an organism or community that the file does not name
Subsystem of ModelinRefCondition_4hpro_LT (SystemsBioinformatics/cbmpy), a genome-scale metabolic model of an organism or community that the file does not name. It holds 22 reactions.
The model file names no subsystems; reactions are grouped by the subsystem or pathway that their identifiers have in BiGG, VMH, KEGG or MetaCyc, so a group may be only a fragment of its pathway.

1. Glucokinase (GLUK_syn)
   ATP + D-Glucose → ADP + H+ + D-Glucose 6-phosphate  (cytosol)

2. enolase (ENO), EC 4.2.1.11
   D-Glycerate 2-phosphate ⇌ H2O + Phosphoenolpyruvate  (cytosol)

3. pyruvate kinase (PYK), EC 2.7.1.40
   ADP + H+ + Phosphoenolpyruvate → ATP + Pyruvate  (cytosol)

4. pyruvate dehydrogenase (PDH), EC 1.2.1, 1.2.1.51, 1.2.4.1
   NAD+ + CoA + Pyruvate → NADH + CO2 + Acetyl-CoA  (cytosol)

5. phosphoenolpyruvate synthase (PPS), EC 2.7.9.2
   ATP + H2O + Pyruvate → 2 H+ + Phosphate + AMP + Phosphoenolpyruvate  (cytosol)

6. Pyruvate-ferredoxin oxidoreductase (POR_syn), EC 1.2.7.1, 1.2.7.11
   CoA + Pyruvate + 2 Oxidized ferredoxin → H+ + CO2 + Acetyl-CoA + 2 Reduced ferredoxin  (cytosol)

7. phosphoglycerate mutase (PGM), EC 5.4.2.1, 5.4.2.11, 5.4.2.12
   D-Glycerate 2-phosphate ⇌ 3-Phospho-D-glycerate  (cytosol)

8. phosphoglycerate kinase (PGK), EC 2.7.2.3
   ATP + 3-Phospho-D-glycerate ⇌ ADP + 3-Phospho-D-glyceroyl phosphate  (cytosol)

9. glyceraldehyde-3-phosphate dehydrogenase (NAD(P)+) (phosphorylating) (GAPDi_nadp), EC 1.2.1.13, 1.2.1.59
   H+ + NADPH + 3-Phospho-D-glyceroyl phosphate → NADP+ + Phosphate + Glyceraldehyde 3-phosphate  (cytosol)

10. triose-phosphate isomerase (TPI), EC 5.3.1.1
   Dihydroxyacetone phosphate ⇌ Glyceraldehyde 3-phosphate  (cytosol)

11. fructose-bisphosphate aldolase (FBA), EC 4.1.2.13
   D-Fructose 1,6-bisphosphate ⇌ Glyceraldehyde 3-phosphate + Dihydroxyacetone phosphate  (cytosol)

12. Diphosphoglyceromutase (DPGM), EC 5.4.2.4
   3-Phospho-D-glyceroyl phosphate ⇌ H+ + 2,3-Disphospho-D-glycerate  (cytosol)

13. hexokinase (D-glucose_ATP) (HEX1), EC 2.7.1.1, 2.7.1.2
   ATP + D-Glucose → ADP + D-Glucose 6-phosphate + H+  (cytosol)

14. Glucose-6-phosphate isomerase (PGI), EC 5.3.1.9
   D-Glucose 6-phosphate ⇌ D-Fructose 6-phosphate  (cytosol)

15. Phosphofructokinase (PFK), EC 2.7.1.11
   ATP + D-Fructose 6-phosphate → ADP + H+ + D-Fructose 1,6-bisphosphate  (cytosol)

16. fructose-bisphosphatase (FBP), EC 3.1.3.11
   H2O + D-Fructose 1,6-bisphosphate → Phosphate + D-Fructose 6-phosphate  (cytosol)

17. alcohol dehydrogenase (ethanol, NADP) (ALCD2y), EC 1.1.1.1, 1.1.1.184, 1.1.1.2
   NADP+ + Ethanol ⇌ H+ + NADPH + Acetaldehyde  (cytosol)

18. glycogen phosphorylase (GLCP)
   Phosphate + Glycogen → D-Glucose 1-phosphate  (cytosol)

19. glucose-1-phosphate adenylyltransferase (GLGC), EC 2.7.7.27
   ATP + H+ + D-Glucose 1-phosphate → Diphosphate + ADPglucose  (cytosol)

20. glycogen synthase (ADPGlc) (GLCS1), EC 2.4.1.21
   ADPglucose → ADP + H+ + Glycogen  (cytosol)

21. 1,4-alpha-glucan branching enzyme (glycogen -> bglycogen) (GLBRAN2), EC 2.4.1.18
   Glycogen → branching glycogen  (cytosol)

22. glycogen phosphorylase (GLCP2), EC 2.4.1.1
   Phosphate + branching glycogen → D-Glucose 1-phosphate  (cytosol)